Cardiolipin Biosynthesis CL(20:4(5Z,8Z,11Z,14Z)/18:0/18:2(9Z,12Z)/20:4(5Z,8Z,11Z,14Z)) (SMP0238615)

Organism: Homo sapiens
Category: Metabolite Pathway / Metabolic

Reactions among these elements
1. Dihydroxyacetone phosphate + NADH => Glycerol 3-phosphate + NAD; enzyme: Glycerol-3-phosphate dehydrogenase [NAD(+)], cytoplasmic (GPD1)
2. Arachidonyl-CoA + Glycerol 3-phosphate => Coenzyme A + LysoPA(20:4(5Z,8Z,11Z,14Z)/0:0); enzyme: Glycerol-3-phosphate acyltransferase (GPAM)
3. LysoPA(20:4(5Z,8Z,11Z,14Z)/0:0) + Stearoyl-CoA => PA(20:4(5Z,8Z,11Z,14Z)/18:0) + Coenzyme A; enzyme: 1-Acyl-sn-glycerol-3-phosphate acyltransferase epsilon (AGPAT5)
4. Cytidine triphosphate + PA(20:4(5Z,8Z,11Z,14Z)/18:0) => Pyrophosphate + CDP-DG(20:4(5Z,8Z,11Z,14Z)/18:0); enzyme: Phosphatidate cytidylyltransferase 2 (CDS2)
5. CDP-DG(20:4(5Z,8Z,11Z,14Z)/18:0) + Glycerol 3-phosphate => PGP(20:4(5Z,8Z,11Z,14Z)/18:0) + Cytidine monophosphate; enzyme: CDP-diacylglycerol--glycerol-3-phosphate 3-phosphatidyltransferase, mitochondrial (PGS1)

Proteins
Glycerol-3-phosphate dehydrogenase [NAD(+)], cytoplasmic (GPD1, P21695); 1-Acyl-sn-glycerol-3-phosphate acyltransferase epsilon (AGPAT5, Q9NUQ2); Phosphatidate cytidylyltransferase 2 (CDS2, O95674); CDP-diacylglycerol--glycerol-3-phosphate 3-phosphatidyltransferase, mitochondrial (PGS1, Q32NB8); Phosphatidylglycerophosphatase and protein-tyrosine phosphatase 1 (PTPMT1, Q8WUK0); Cardiolipin synthase (CRLS1, Q9UJA2); Glycerol-3-phosphate acyltransferase

Genes in the diagram
GPAM

Metabolites
Arachidonyl-CoA; CDP-DG(18:2(9Z,12Z)/20:4(5Z,8Z,11Z,14Z)); CDP-DG(20:4(5Z,8Z,11Z,14Z)/18:0); Coenzyme A; Cytidine monophosphate; Cytidine triphosphate; Dihydroxyacetone phosphate; Glycerol 3-phosphate; Hydrogen Ion; LysoPA(20:4(5Z,8Z,11Z,14Z)/0:0); NAD; NADH; PA(20:4(5Z,8Z,11Z,14Z)/18:0); PG(16:0/16:0); PGP(20:4(5Z,8Z,11Z,14Z)/18:0); Phosphate; Pyrophosphate; Stearoyl-CoA; Water

Summary
Cardiolipin (CL) is an important component of the inner mitochondrial membrane where it constitutes about 20% of the total lipid composition. It is essential for the optimal function of numerous enzymes that are involved in mitochondrial energy metabolism (Wikipedia). Cardiolipin biosynthesis occurs mainly in the mitochondria, but there also exists an alternative synthesis route for CDP-diacylglycerol that takes place in the endoplasmic reticulum. This second route may supplement this pathway. All membrane-localized enzymes are coloured dark green in the image. First, dihydroxyacetone phosphate (or glycerone phosphate) from glycolysis is used by the cytosolic enzyme glycerol-3-phosphate dehydrogenase [NAD(+)] to synthesize sn-glycerol 3-phosphate. Second, the mitochondrial outer membrane enzyme glycerol-3-phosphate acyltransferase esterifies an acyl-group to the sn-1 position of sn-glycerol 3-phosphate to form 1-acyl-sn-glycerol 3-phosphate (lysophosphatidic acid or LPA). Third, the enzyme 1-acyl-sn-glycerol-3-phosphate acyltransferase converts LPA into phosphatidic acid (PA or 1,2-diacyl-sn-glycerol 3-phosphate) by esterifying an acyl-group to the sn-2 position of the glycerol backbone. PA is then transferred to the inner mitochondrial membrane to continue cardiolipin synthesis. Fourth, magnesium-dependent phosphatidate cytidylyltransferase catalyzes the conversion of PA into CDP-diacylglycerol. Fifth, CDP-diacylglycerol--glycerol-3-phosphate 3-phosphatidyltransferase synthesizes phosphatidylglycerophosphate (PGP). Sixth, phosphatidylglycerophosphatase and protein-tyrosine phosphatase dephosphorylates PGP to form phosphatidylglycerol (PG). Last, cardiolipin synthase catalyzes the synthesis of cardiolipin by transferring a phosphatidyl group from a second CDP-diacylglycerol to PG. It requires a divalent metal cation cofactor.

References
PMID 16678169, PMID 21173190, PMID 22409430, PMID 18238778, PMID 16460752, PMID 24549054, PMID 7772607, PMID 14702039, PMID 17974005